Acylglycerides metabolism in Homo sapiens
Subsystem of blankName (saracardoso/Metabolic_Models), a genome-scale metabolic model of Homo sapiens. It holds 21 reactions and 39 genes.

reaction | equation | compartment | EC | gene rule | PMID
MAR00001 | chylomicron → chylomicron remnant + 77243 TAG-chylomicron pool | extracellular | 3.1.1.34, 3.1.1.23 | MGLL or ABHD12 or SDC1 or HSPG2 or ABHD6 or LPL or GPIHBP1 | 3942763, 1279089, 5057882, 8728311, 16200213 Closed in the default model.
MAR00002 | H2O + TAG-chylomicron pool → 1,2-diacylglycerol-chylomicron pool + fatty acid-chylomicron pool | extracellular | 3.1.1.34 | LPL | - Closed in the default model.
MAR00003 | 1,2-diacylglycerol-chylomicron pool + H2O → 1-acylglycerol-chylomicron pool + fatty acid-chylomicron pool | extracellular | 3.1.1.3 | PNPLA4 or LIPE or PNPLA3 or LIPG or AADAC or DAGLA or DAGLB or LIPC or CEL or PNLIP or PNPLA2 or LIPF or PNLIPRP1 or PNLIPRP3 or PNLIPRP2 | 11040182, 1379598, 11812220, 15224187 Closed in the default model.
MAR00005 | 1-acylglycerol-chylomicron pool + H2O → glycerol + fatty acid-chylomicron pool | cytosol | 3.1.1.23 | MGLL or ABHD12 or ABHD6 | 2318975, 15272052, 8526865, 889853, 9341166 Closed in the default model.
MAR00449 | FAD + sn-glycerol-3-phosphate → DHAP + FADH2 | mitochondria | 1.1.5.3 | GPD2 | 7821823, 8687421, 8163052 Closed in the default model.
MAR00668 | 1,2-diacylglycerol-LD-PI pool + H2O → 1-acylglycerol-LD-PI pool + H+ + fatty acid pool | cytosol | 3.1.1.3 | PNPLA4 or LIPE or PNPLA3 or LIPG or AADAC or DAGLA or DAGLB or LIPC or CEL or PNLIP or PNPLA2 or LIPF or PNLIPRP1 or PNLIPRP3 or PNLIPRP2 | 11812220, 15224187
MAR00683 | 1-acylglycerol-LD-PI pool + H2O → glycerol + H+ + fatty acid pool | cytosol | 3.1.1.23 | MGLL or ABHD12 or ABHD6 | 15272052, 8526865, 889853, 9341166
MAR00669 | 1,2-diacylglycerol-LD-PC pool + H2O → 1-acylglycerol-LD-PC pool + H+ + fatty acid pool | cytosol | 3.1.1.3 | PNPLA4 or LIPE or PNPLA3 or LIPG or AADAC or DAGLA or DAGLB or LIPC or CEL or PNLIP or PNPLA2 or LIPF or PNLIPRP1 or PNLIPRP3 or PNLIPRP2 | 11812220, 15224187 Closed in the default model.
MAR00680 | 1-acylglycerol-LD-PC pool + H2O → glycerol + H+ + fatty acid pool | cytosol | 3.1.1.23 | MGLL or ABHD12 or ABHD6 | 15272052, 8526865, 889853, 9341166 Closed in the default model.
MAR00670 | 1,2-diacylglycerol-LD-PE pool + H2O → 1-acylglycerol-LD-PE pool + H+ + fatty acid pool | cytosol | 3.1.1.3 | PNPLA4 or LIPE or PNPLA3 or LIPG or AADAC or DAGLA or DAGLB or LIPC or CEL or PNLIP or PNPLA2 or LIPF or PNLIPRP1 or PNLIPRP3 or PNLIPRP2 | 11812220, 15224187 Closed in the default model.
MAR00681 | 1-acylglycerol-LD-PE pool + H2O → glycerol + H+ + fatty acid pool | cytosol | 3.1.1.23 | MGLL or ABHD12 or ABHD6 | 15272052, 8526865, 889853, 9341166 Closed in the default model.
MAR00671 | 1,2-diacylglycerol-LD-PS pool + H2O → 1-acylglycerol-LD-PS pool + H+ + fatty acid pool | cytosol | 3.1.1.3 | PNPLA4 or LIPE or PNPLA3 or LIPG or AADAC or DAGLA or DAGLB or LIPC or CEL or PNLIP or PNPLA2 or LIPF or PNLIPRP1 or PNLIPRP3 or PNLIPRP2 | 11812220, 15224187 Closed in the default model.
MAR00682 | 1-acylglycerol-LD-PS pool + H2O → glycerol + H+ + fatty acid pool | cytosol | 3.1.1.23 | MGLL or ABHD12 or ABHD6 | 15272052, 8526865, 889853, 9341166 Closed in the default model.
MAR00672 | 1,2-diacylglycerol-LD-SM pool + H2O → 1-acylglycerol-LD-SM pool + H+ + fatty acid pool | cytosol | 3.1.1.3 | PNPLA4 or LIPE or PNPLA3 or LIPG or AADAC or DAGLA or DAGLB or LIPC or CEL or PNLIP or PNPLA2 or LIPF or PNLIPRP1 or PNLIPRP3 or PNLIPRP2 | 11812220, 15224187 Closed in the default model.
MAR00684 | 1-acylglycerol-LD-SM pool + H2O → glycerol + H+ + fatty acid pool | cytosol | 3.1.1.23 | MGLL or ABHD12 or ABHD6 | 15272052, 8526865, 889853, 9341166 Closed in the default model.
MAR07588 | DHAP + acyl-CoA pool → acylglycerone-phosphate + CoA | cytosol | 2.3.1.42 | GNPAT | -
MAR00604 | 1,2-diacylglycerol-LD-TAG pool + ATP → ADP + H+ + phosphatidate-LD-TAG pool | cytosol | 2.7.1.107 | DGKG or DGKA or DGKD or DGKH or DGKB or DGKQ or DGKZ or DGKE or DGKI or DGKK | - Closed in the default model.
MAR00605 | 1,2-diacylglycerol-LD-TAG pool + acyl-CoA pool → CoA + TAG-LD pool | cytosol | 2.3.1.20, 2.3.1.22 | DGAT2 or MOGAT3 or MOGAT1 or MOGAT2 or DGAT1 | 9789033 Closed in the default model.
MAR00665 | H2O + TAG-LD pool → 1,2-diacylglycerol-LD-TAG pool + H+ + fatty acid pool | cytosol | 3.1.1.3 | PNPLA4 or LIPE or PNPLA3 or LIPG or AADAC or DAGLA or DAGLB or LIPC or CEL or PNLIP or PNPLA2 or LIPF or PNLIPRP1 or PNLIPRP3 or PNLIPRP2 | 11812220, 15224187 Closed in the default model.
MAR00667 | 1,2-diacylglycerol-LD-TAG pool + H2O → 1-acylglycerol-LD-TG1 pool + H+ + fatty acid pool | cytosol | 3.1.1.3 | PNPLA4 or LIPE or PNPLA3 or LIPG or AADAC or DAGLA or DAGLB or LIPC or CEL or PNLIP or PNPLA2 or LIPF or PNLIPRP1 or PNLIPRP3 or PNLIPRP2 | 11812220, 15224187 Closed in the default model.
MAR00679 | 1-acylglycerol-LD-TG1 pool + H2O → glycerol + H+ + fatty acid pool | cytosol | 3.1.1.23 | MGLL or ABHD12 or ABHD6 | 15272052, 8526865, 889853, 9341166 Closed in the default model.

Genes: MGLL, ABHD12, SDC1, HSPG2, ABHD6, LPL, GPIHBP1, PNPLA4, LIPE, PNPLA3, LIPG, AADAC, DAGLA, DAGLB, LIPC, CEL, PNLIP, PNPLA2, LIPF, PNLIPRP1, PNLIPRP3, PNLIPRP2, GPD2, DGKG, DGKA, DGKD, DGKH, DGKB, DGKQ, DGKZ, DGKE, DGKI, DGKK, DGAT2, MOGAT3, MOGAT1, MOGAT2, DGAT1, GNPAT